One subsystem of bsubtilis (hollowjellyfish0405/GEM-Analysis-gapseq-AlphaGEM-Zebrafish), a genome-scale metabolic model of an organism or community that the file does not name: 4 reactions and 2 genes.

1. Succinate:CoA ligase (GDP-forming), EC 6.2.1.4
   CoA + GTP + Succinate → Phosphate + GDP + Succinyl-CoA  (cytosol)
   Genes: sp_P80865_P80865 and sp_P80886_P80886

2. Succinate:CoA ligase (IDP-forming), EC 6.2.1.4
   CoA + Succinate + ITP → Phosphate + Succinyl-CoA + IDP  (cytosol)
   Genes: sp_P80865_P80865 and sp_P80886_P80886

3. Itaconate:CoA ligase (IDP-forming), EC 6.2.1.4
   H+ + CoA + ITP + Itaconate ⇌ Phosphate + IDP + Itaconyl-CoA  (cytosol)
   Genes: sp_P80865_P80865 and sp_P80886_P80886

4. Itaconate:CoA ligase (GDP-forming), EC 6.2.1.4
   H+ + CoA + GTP + Itaconate ⇌ Phosphate + GDP + Itaconyl-CoA  (cytosol)
   Genes: sp_P80865_P80865 and sp_P80886_P80886

Genes: sp_P80865_P80865, sp_P80886_P80886

Subsystem: itaconate degradation